gapfilled (petemeng/metagenomics-best-practices), a genome-scale metabolic model of an organism or community that the file does not name: subsystems with one or two reactions
The model file names no subsystems; reactions are grouped by the subsystem or pathway that their identifiers have in BiGG, VMH, KEGG or MetaCyc, so a group may be only a fragment of its pathway.

1. 2-dehydropantoate formaldehyde-lyase (3-methyl-2-oxobutanoate-forming), EC 2.1.2.11, 4.1.2.12
   2-Dehydropantoate <-> 3-Methyl-2-oxobutanoate + Formaldehyde  (cytosol)
   Genes: SGB_016__k141_52602_6
Subsystem: Pantothenate and CoA biosynthesis

1. Acetoin dehydrogenase
   R Acetoin + CoA + NAD+ -> Acetaldehyde + Acetyl-CoA + H+ + NADH  (cytosol)
   Genes: SGB_016__k141_28921_18 or (SGB_016__k141_14549_50 and SGB_016__k141_9063_33) or (SGB_016__k141_28921_16 and SGB_016__k141_28921_18)
Subsystem: Alternate Carbon, Butanediol Metabolism

1. 4 amino 5 hydroxymethyl 2 methylpyrimidine synthetase
   5-amino-1-(5-phospho-D-ribosyl)imidazole + H2O -> 4-Amino-5-hydroxymethyl-2-methylpyrimidine + Glycolaldehyde + 0.5 O2 + Phosphate  (cytosol)
   Genes: SGB_016__k141_53805_21
Subsystem: Coenzymes and prosthetic groups

1. Phosphoribosylaminoimidazole carboxylase, EC 4.1.1.21
   5-amino-1-(5-phospho-D-ribosyl)imidazole + CO2 <-> 5-amino-1-(5-phospho-D-ribosyl)imidazole-4-carboxylate + H+  (cytosol)
   Genes: SGB_016__k141_39106_57 and SGB_016__k141_39106_58
Subsystem: IMP Biosynthesis

1. Alcohol dehydrogenase  glycerol  NADP, EC 1.1.1.2, 1.1.1.21, 1.1.1.372, 1.1.1.72
   D-Glyceraldehyde + H+ + NADPH <-> Glycerol + NADP+  (cytosol)
   Genes: SGB_016__k141_21198_28 or SGB_016__k141_27877_28 or SGB_016__k141_6108_3
2. Dihydroxyacetone kinase, EC 2.7.1.29
   ATP + Dihydroxyacetone -> ADP + Dihydroxyacetone phosphate + H+  (cytosol)
   Genes: SGB_016__k141_3460_26
Subsystem: Glycerolipid metabolism

1. Alcohol dehydrogenase Propanal, EC 1.1.1.1, 1.1.1.2, 1.1.1.202, 1.1.1.21, 1.1.1.51
   H+ + NADH + Propanal <-> NAD+ + 1-Propanol  (cytosol)
   Genes: SGB_016__k141_21198_28
2. Methylmalonate-semialdehyde dehydrogenase (propanol), EC 1.2.1.87
   CoA + NAD+ + Propanal -> H+ + NADH + Propanoyl-CoA  (cytosol)
Subsystem: 1 2 Propanediol Catabolism

1. SAMU3
   S-Adenosyl-L-methionine + 7 H+ + Uroporphyrinogen III -> S-Adenosyl-L-homocysteine + Precorrin-1  (cytosol)
   Genes: SGB_016__k141_2323_28
2. ALMPC
   S-Adenosyl-L-methionine + Precorrin-1 -> S-Adenosyl-L-homocysteine + Dihydrosirohydrochlorin + 8 H+  (cytosol)
   Genes: SGB_016__k141_2323_28
Subsystem: Vitamin B12 and protoheme metabolism

1. Methylglyoxal synthase, EC 4.2.3.3
   Dihydroxyacetone phosphate -> Methylglyoxal + Phosphate  (cytosol)
   Genes: SGB_016__k141_3460_108 (can also be spontaneous)
2. Aldose reductase (methylglyoxal), EC 1.1.1.-
   H+ + Methylglyoxal + NADPH -> Acetol cytosol + NADP+  (cytosol)
   Genes: SGB_016__k141_12280_8 or SGB_016__k141_13267_47 or SGB_016__k141_2287_11 or SGB_016__k141_3997_9
Subsystem: Methylglyoxal Metabolism

1. N-acetyl-D-mannosamine kinase
   N-Acetyl-D-mannosamine + ATP -> N-Acetyl-D-mannosamine 6-phosphate + ADP + H+  (cytosol)
   Genes: SGB_016__k141_26337_6
2. Hexokinase (D-fructose:ATP)
   ATP + D-Fructose -> ADP + D-Fructose 6-phosphate + H+  (cytosol)
   Genes: SGB_016__k141_27877_5
Subsystem: Carbohydrate Metabolism

1. Anthranilate synthase 2, EC 4.1.3.27
   Chorismate + Ammonium -> Anthranilate + H2O + H+ + Pyruvate  (cytosol)
   Genes: SGB_016__k141_10582_18 or (SGB_016__k141_10582_17 and SGB_016__k141_10582_18)
Subsystem: Phenylalanine, tyrosine and tryptophan biosynthesis

1. Adenosine 5'-phosphosulfate reductase;, EC 1.8.4.10
   Adenosine 5'-phosphosulfate + Reduced thioredoxin -> AMP + 2 H+ + Sulfite + Oxidized thioredoxin  (cytosol)
2. PAPSSH, EC 3.6.2.2
   2 H+ + Adenosine 3',5'-bisphosphate + Sulfate <-> H2O + 3'-Phosphoadenylyl sulfate  (cytosol)
Subsystem: Sulfur metabolism

1. Betaine-aldehyde dehydrogenase, EC 1.2.1.8
   Betaine aldehyde + H2O + NADP+ -> Glycine betaine + 2 H+ + NADPH  (cytosol)
Subsystem: Alternate Carbon and Nitrogen source, Amines and Polyamines Metabolism

1. Catalase, EC 1.11.1.21, 1.11.1.6
   2 Hydrogen peroxide -> 2 H2O + O2  (cytosol)
   Genes: SGB_016__k141_42473_2
Subsystem: ROS Detoxification

1. Cellobiose phosphorylase, EC 2.4.1.20
   Cellobiose + Phosphate <-> D-Glucose 1-phosphate + D-Glucose  (cytosol)
   Genes: SGB_016__k141_2287_16
Subsystem: Cellulose Metabolism

1. Choline dehydrogenase, EC 1.1.1.1
   Choline + NAD+ -> Betaine aldehyde + H+ + NADH  (cytosol)
   Genes: SGB_016__k141_21198_28
Subsystem: Other Amino Acid Metabolism

1. CHOLD3
   Choline + NADP+ -> Betaine aldehyde + H+ + NADPH  (cytosol)
   Genes: SGB_016__k141_21198_28
2. 2-Oxobutanoate dehydrogenase, cytosolic
   2-Oxobutanoate + CoA + NAD+ -> CO2 + NADH + Propanoyl-CoA  (cytosol)
   Genes: SGB_016__k141_28921_17
Subsystem: Glycine, serine and threonine metabolism

1. D Amino acid dehydrogenase  D met
   FAD + H2O + D-Methionine -> 2-keto-4-methylthiobutyrate + FADH2 + Ammonium  (cytosol)
Subsystem: Alternate Carbon and Nitrogen source, D Amino acids Metabolism

1. Dihydroneopterin aldolase
   Dihydroneopterin -> 2 Amino 4 hydroxy 6 hydroxymethyl 7 8 dihydropteridine + Glycolaldehyde  (cytosol)
   Genes: SGB_016__k141_14549_30
Subsystem: Folate biosynthesis

1. Dihydropyrimidinase (5,6-dihydrouracil), EC 3.5.2.2
   5,6-dihydrouracil + H2O -> N-Carbamoyl-beta-alanine + H+  (cytosol)
   Genes: SGB_016__k141_14549_51
Subsystem: Pyrimidine catabolism

1. FADH2 dehydrogenase (menaquinone 7 as acceptor)
   FADH2 + Menaquinone 7 -> FAD + Menaquinol 7  (cytosol)
   Genes: SGB_016__k141_39106_61
Subsystem: Energy Production and Conversion

1. FAD_14
   CoA + FAD + H2O + NAD+ + Octadecenoyl-CoA (n-C18:1CoA) -> Acetyl-CoA + FADH2 + H+ + Hexadecenoyl-CoA (n-C16:1CoA) + NADH  (cytosol)
Subsystem: Beta oxidation of unsaturated fatty acids

1. Formate Dehydrogenase (menaquinone-8) (periplasm) 2 protons, EC 1.2.2.1
   Formate [periplasm] + 3 H+ [cytosol] + Menaquinone 8 [cytosol] -> CO2 [periplasm] + 2 H+ [periplasm] + Menaquinol 8 [cytosol]
   Genes: SGB_016__k141_4432_27
2. Hydrogenase (menaquinone8: 2 protons)
   Hydrogen [cytosol] + 2 H+ [cytosol] + Menaquinone 8 [cytosol] -> 2 H+ [extracellular space] + Menaquinol 8 [cytosol]
   Genes: SGB_016__k141_53060_29 and SGB_016__k141_53060_30 and SGB_016__k141_53060_31 and SGB_016__k141_53060_32
Subsystem: Energy Metabolism

1. FmnRD dependent monooxygenase  methanesulfonate
   Flavin mononucleotide reduced C17H21N4O9P + Methanesulfonate + O2 -> Formaldehyde + FMN C17H19N4O9P + H2O + H+ + Sulfite  (cytosol)
Subsystem: Phosphate and sulfur

1. FGFT_1
   N1-(5-Phospho-D-ribosyl)glycinamide + H2O + 5,10-Methenyltetrahydrofolate -> N2-Formyl-N1-(5-phospho-D-ribosyl)glycinamide + 2 H+ + 5,6,7,8-Tetrahydrofolate  (cytosol)
   Genes: SGB_016__k141_14549_147
Subsystem: One carbon pool by folate

1. FMN reductase  NADPH dependent
   FMN C17H19N4O9P + H+ + NADPH -> Flavin mononucleotide reduced C17H21N4O9P + NADP+  (cytosol)
   Genes: SGB_016__k141_4286_6
2. Nitrate reductase
   2 H+ [cytosol] + Menaquinol 7 [cytosol] + Nitrate [cytosol] -> H2O [cytosol] + 2 H+ [extracellular space] + Menaquinone 7 [cytosol] + Nitrite [cytosol]
   Genes: SGB_016__k141_14549_157
Subsystem: Membrane bioenergetics

1. Farnesyltranstransferase, EC 2.5.1.29
   Farnesyl diphosphate + Isopentenyl diphosphate -> Geranylgeranyl diphosphate + Diphosphate  (cytosol)
   Genes: SGB_016__k141_43642_14
Subsystem: Cholesterol metabolism

1. Galacturonate dehydrogenase
   D-Galacturonate + H2O + NAD+ <-> D-Galactarate + 2 H+ + NADH  (cytosol)
Subsystem: Alternate Carbon, Ascorbate and Aldarate Metabolism

1. Glucan hydrolysis by beta-1,4- and beta-1,3 glucosidase
   Beta-1,3/1,4-glucan (Barley, n=4, Glc beta1->3,4 Glc) + 3 H2O -> 4 D-Glucose  (cytosol)
   Genes: SGB_016__k141_2287_5 or SGB_016__k141_23333_53 or SGB_016__k141_41649_11
2. Glucan hydrolysis by beta-1,4- and beta-1,3 glucosidase
   Beta-1,3/1,4-glucan (Barley, n=6, Glc beta1->3,4 Glc) + 5 H2O -> 6 D-Glucose  (cytosol)
   Genes: SGB_016__k141_2287_5 or SGB_016__k141_23333_53 or SGB_016__k141_41649_11
Subsystem: Glucan Metabolism

1. Glycerate kinase, EC 2.7.1.31
   ATP + (R)-Glycerate -> 3-Phospho-D-glycerate + ADP + H+  (cytosol)
   Genes: SGB_016__k141_27877_35
Subsystem: Glyoxylate Metabolism

1. Hydroxylamine reductase, EC 1.7.1.10, 1.7.99.1
   2 H+ + Hydroxylamine + NADH <-> H2O + NAD+ + Ammonium  (cytosol)
   Genes: SGB_016__k141_39106_62
Subsystem: Nitrite metabolism

1. Isocitrate dehydrogenase (NAD), EC 1.1.1.286, 1.1.1.41
   Isocitrate + NAD+ <-> 2-Oxoglutarate + CO2 + NADH  (cytosol)
   Genes: SGB_016__k141_53805_40
Subsystem: Citrate cycle (TCA cycle)

1. IPDPUDCT
   Geranylgeranyl diphosphate + 7 Isopentenyl diphosphate + H+ -> 7 Diphosphate + Undecaprenyl diphosphate  (cytosol)
Subsystem: Polyprenyl Metabolism

1. Ketol-acid reductoisomerase
   (S)-2-Aceto-2-hydroxybutanoate -> (R)-3-Hydroxy-3-methyl-2-oxopentanoate  (cytosol)
   Genes: SGB_016__k141_12280_11
2. Ketol-acid reductoisomerase, (R)-2,3-Dihydroxy-3-methylpentanoate forming
   (R)-3-Hydroxy-3-methyl-2-oxopentanoate + H+ + NADPH -> (R)-2,3-Dihydroxy-3-methylpentanoate + NADP+  (cytosol)
   Genes: SGB_016__k141_12280_11
Subsystem: Amino acid metabolism: Valine, Leucine and Isoleucine biosynthesis

1. B-ketoacyl synthetase (palmitate, n-C16:0), EC 2.3.1.41, 2.3.1.85
   Acetyl-CoA + 20 H+ + 7 Malonyl CoA + 14 NADPH -> 7 CO2 + 8 CoA + 6 H2O + Hexadecanoate (n-C16:0) + 14 NADP+  (cytosol)
   Genes: (SGB_016__k141_13268_10 and SGB_016__k141_13268_7 and SGB_016__k141_13268_9) or (SGB_016__k141_13268_10 and SGB_016__k141_13268_7 and SGB_016__k141_13268_9 and SGB_016__k141_27877_59)
Subsystem: Fatty acid elongation

1. Laminaribiase
   H2O + Laminaribiose -> 2 D-Glucose  (cytosol)
   Genes: SGB_016__k141_2287_5 or SGB_016__k141_41649_11
Subsystem: Laminarine Metabolism

1. MECDPDH4E
   2-C-methyl-D-erythritol 2,4-cyclodiphosphate + Reduced ferredoxin + H+ <-> Oxidized ferredoxin + 1-hydroxy-2-methyl-2-(E)-butenyl 4-diphosphate + H2O  (cytosol)
   Genes: SGB_016__k141_4872_28
Subsystem: Terpenoid backbone biosynthesis

1. Mehler reaction, EC 1.6.3.2
   H+ + NADPH + 0.5 O2 -> H2O + NADP+  (cytosol)
   Genes: SGB_016__k141_14549_158
Subsystem: Photosynthesis

1. Mannitol dehydrogenase (fructose), EC 1.1.1.11, 1.1.1.67
   D-Mannitol + NAD+ -> D-Fructose + H+ + NADH  (cytosol)
   Genes: SGB_016__k141_53805_52
2. Mannitol dehydrogenase, EC 1.1.1.255
   D-Mannitol + NAD+ <-> H+ + D-Mannose + NADH  (cytosol)
   Genes: SGB_016__k141_53805_52
Subsystem: Mannitol Metabolism

1. 5,10-methylenetetrahydrofolate reductase (FADH2), EC 1.7.99.5
   FADH2 + H+ + 5,10-Methylenetetrahydrofolate -> 5-Methyltetrahydrofolate + FAD  (cytosol)
   Genes: SGB_016__k141_12151_10
2. Phosphopantothenate-cysteine ligase, EC 6.3.2.5
   D-4'-Phosphopantothenate + CTP + L-Cysteine -> N-((R)-4-Phosphopantothenoyl)-L-cysteine + CDP + H+ + Phosphate  (cytosol)
   Genes: SGB_016__k141_14549_56
Subsystem: Vitamins and Cofactor Biosynthesis

1. NAD diphosphatase, peroxisomal
   H2O + NAD+ <-> AMP + NMN + 2 H+  (cytosol)
   Genes: SGB_016__k141_42489_35
Subsystem: Lipid Metabolism

1. Nicotinate-mononucleotide adenylyltransferase, EC 6.3.5.1
   ATP + Deamino-NAD+ + L-Glutamine + H2O -> AMP + L-Glutamate + H+ + NAD+ + Diphosphate  (cytosol)
   Genes: SGB_016__k141_14549_20
2. Purine nucleoside phosphorylase, EC 2.4.2.1
   Phosphate + N Ribosylnicotinamide <-> H+ + Nicotinamide + Alpha-D-Ribose 1-phosphate  (cytosol)
   Genes: SGB_016__k141_42473_25
Subsystem: NAD Metabolism

1. Ammomnium proton dissociation
   H+ + Ammonia <-> Ammonium  (cytosol)
   Genes: none (spontaneous)
Subsystem: Other

1. Nucleoside-triphosphatase (ATP), EC 3.6.1.15, 3.6.1.3, 3.6.1.5, 3.6.1.8, 3.6.3.1, 3.6.3.10, 3.6.3.11, 3.6.3.12, 3.6.3.14, 3.6.3.15, 3.6.3.16, 3.6.3.17, 3.6.3.18, 3.6.3.19, 3.6.3.2, 3.6.3.20, 3.6.3.21, 3.6.3.22, 3.6.3.23, 3.6.3.24, 3.6.3.25, 3.6.3.26, 3.6.3.27, 3.6.3.28, 3.6.3.29, 3.6.3.3, 3.6.3.30, 3.6.3.31, 3.6.3.32, 3.6.3.33, 3.6.3.34, 3.6.3.35, 3.6.3.36, 3.6.3.37, 3.6.3.38, 3.6.3.39, 3.6.3.4, 3.6.3.40, 3.6.3.41, 3.6.3.42, 3.6.3.43, 3.6.3.44, 3.6.3.46, 3.6.3.47, 3.6.3.48, 3.6.3.49, 3.6.3.5, 3.6.3.50, 3.6.3.51, 3.6.3.52, 3.6.3.53, 3.6.3.54, 3.6.3.6, 3.6.3.7, 3.6.3.8, 3.6.3.9, 3.6.4.1, 3.6.4.10, 3.6.4.11, 3.6.4.12, 3.6.4.13, 3.6.4.2, 3.6.4.3, 3.6.4.4, 3.6.4.5, 3.6.4.6, 3.6.4.7, 3.6.4.8, 3.6.4.9
   ATP + H2O -> ADP + H+ + Phosphate  (cytosol)
   Genes: SGB_016__k141_42489_16
2. ATP maintenance requirement, EC 3.6.1.15, 3.6.1.3, 3.6.1.5
   ATP + H2O -> ADP + H+ + Phosphate  (cytosol)
Subsystem: Biomass and maintenance functions

1. 2-oxoisovalerate dehydrogenase (acylating; 4-methyl-2-oxopentaoate), EC 1.2.1.25
   4-Methyl-2-oxopentanoate + CoA + NAD+ <-> CO2 + Isovaleryl-CoA + NADH  (cytosol)
   Genes: SGB_016__k141_28921_17
2. 2-oxoisovalerate dehydrogenase (acylating; 3-methyl-2-oxobutanoate), EC 1.2.1.25
   3-Methyl-2-oxobutanoate + CoA + NAD+ -> CO2 + Isobutyryl-CoA + NADH  (cytosol)
   Genes: SGB_016__k141_28921_17
Subsystem: Valine, leucine and isoleucine degradation

1. Pyruvate carboxylase, EC 6.4.1.1
   ATP + Bicarbonate + Pyruvate -> ADP + H+ + Oxaloacetate + Phosphate  (cytosol)
   Genes: SGB_016__k141_3460_98 or SGB_016__k141_3460_99
2. Pyruvate dehydrogenase (dihydrolipoamide dehydrogenase) reversible, EC 1.8.1.4
   Dihydrolipoamide + NAD+ -> H+ + Lipoamide + NADH  (cytosol)
   Genes: SGB_016__k141_28921_17
Subsystem: TCA cycle

1. PDH2
   CoA + FMN C17H19N4O9P + H+ + Pyruvate -> Acetyl-CoA + CO2 + Reduced FMN  (cytosol)
   Genes: SGB_016__k141_1760_21 and SGB_016__k141_4206_40
Subsystem: Glycolysis

1. Pyruvate dehydrogenase (lipoamide), EC 1.2.4.1
   H+ + Lipoamide + Pyruvate -> S-Acetyldihydrolipoamide + CO2  (cytosol)
2. Pyruvate dehydrogenase (dihydrolipoamide) reversible, EC 2.3.1.12, 2.3.1.168
   S-Acetyldihydrolipoamide + CoA <-> Acetyl-CoA + Dihydrolipoamide  (cytosol)
Subsystem: Gluconeogenesis

1. Propionyl-CoA carboxylase, EC 6.4.1.3
   ATP + Bicarbonate + Propanoyl-CoA -> ADP + H+ + (S)-Methylmalonyl-CoA + Phosphate  (cytosol)
   Genes: SGB_016__k141_3460_101 and SGB_016__k141_3460_99
Subsystem: Propanoate metabolism

1. 4'-Phosphopantothenate:L-cysteine ligase, EC 6.3.2.5
   D-4'-Phosphopantothenate + ATP + L-Cysteine -> N-((R)-4-Phosphopantothenoyl)-L-cysteine + AMP + H+ + Diphosphate  (cytosol)
   Genes: SGB_016__k141_14549_56
Subsystem: CoA Biosynthesis

1. Phosphoribosylformylglycinamidine synthase, EC 6.3.5.3
   ATP + N2-Formyl-N1-(5-phospho-D-ribosyl)glycinamide + L-Glutamine + H2O -> ADP + 2-(Formamido)-N1-(5-phospho-D-ribosyl)acetamidine + L-Glutamate + 2 H+ + Phosphate  (cytosol)
   Genes: (SGB_016__k141_14549_143 and SGB_016__k141_14549_144) or (SGB_016__k141_14549_142 and SGB_016__k141_14549_143 and SGB_016__k141_14549_144)
2. Phosphoribosylaminoimidazole synthetase, EC 6.3.3.1
   ATP + 2-(Formamido)-N1-(5-phospho-D-ribosyl)acetamidine -> ADP + 5-amino-1-(5-phospho-D-ribosyl)imidazole + H+ + Phosphate  (cytosol)
   Genes: SGB_016__k141_14549_146
Subsystem: Nucleotides and nucleic acids

1. D-ribulokinase (D-ribulose), EC 2.7.1.16, 2.7.1.47
   ATP + D-Ribulose -> ADP + H+ + D-Ribulose 5-phosphate  (cytosol)
   Genes: SGB_016__k141_53805_9
Subsystem: Pentose and glucuronate interconversions

1. 3R  3 Hydroxyacyl CoANADP oxidoreductase, EC 1.1.1.36
   3-Oxohexanoyl-CoA + H+ + NADPH <-> (R)-Hydroxyhexanoyl-CoA + NADP+  (cytosol)
2. 3 hydroxyacyl Coa dehydratase   3R  3 hydroxyhexanoyl CoA
   (R)-Hydroxyhexanoyl-CoA <-> H2O + Trans-Hex-2-enoyl-CoA  (cytosol)
Subsystem: PHAs Metabolism

1. D-sorbitol transport via PEP:Pyr PTS
   Phosphoenolpyruvate [cytosol] + D-Sorbitol [extracellular space] -> Pyruvate [cytosol] + D-Sorbitol 6-phosphate [cytosol]
   Genes: SGB_016__k141_2323_45 or (SGB_016__k141_2323_44 and SGB_016__k141_2323_45)
2. TGTpts
   Phosphoenolpyruvate [cytosol] + Tagatose [extracellular space] -> Pyruvate [cytosol] + D-Tagatose 6-phosphate [cytosol]
   Genes: SGB_016__k141_2323_47
Subsystem: PEP-dependent transporter

1. Sucrose phosphate synthase, EC 2.4.1.14
   D-Fructose 6-phosphate + UDPglucose -> H+ + Sucrose 6-phosphate + UDP  (cytosol)
   Genes: SGB_016__k141_23333_30
Subsystem: Glycogen and sucrose metabolism

1. Serine-glyoxilate aminotransferase, EC 2.6.1.45
   Glyoxylate + L-Serine <-> Glycine + Hydroxypyruvate  (cytosol)
   Genes: SGB_016__k141_26337_125
Subsystem: Glyoxylate and dicarboxylate metabolism

1. Serine-pyruvate aminotransferase, EC 2.6.1.51
   Pyruvate + L-Serine -> L-Alanine + Hydroxypyruvate  (cytosol)
   Genes: SGB_016__k141_26337_125
Subsystem: Alanine, aspartate and glutamate metabolism

1. Tryptophan transaminase, EC 2.6.1.27
   2-Oxoglutarate + L-Tryptophan <-> L-Glutamate + Indolepyruvate  (cytosol)
   Genes: SGB_016__k141_3460_20
Subsystem: Tryptophan metabolism

1. UDP-N-acetyl-D-glucosamine 2-epimerase (Hydrolysis), EC 3.2.1.183, 5.1.3.14, 5.1.3.7
   H2O + UDP-N-acetyl-D-glucosamine <-> N-Acetyl-D-mannosamine + H+ + UDP  (cytosol)
   Genes: SGB_016__k141_25469_69
Subsystem: Aminosugar metabolism

1. UAGHD
   H+ + NADH + UDP-N-acetyl-3-O-(1-carboxyvinyl)-D-glucosamine -> NAD+ + UDP-N-acetylmuramate  (cytosol)
   Genes: SGB_016__k141_12151_16
Subsystem: Amino sugar and nucleotide sugar metabolism

1. Urease, EC 3.5.1.5
   H2O + 2 H+ + Urea -> CO2 + 2 Ammonium  (cytosol)
   Genes: SGB_016__k141_14488_22 or (SGB_016__k141_14488_22 and SGB_016__k141_14488_23)
Subsystem: UREA CYCLE

1. VOR2bE
   3-Methyl-2-oxobutanoate + CoA + Oxidized ferredoxin -> CO2 + Reduced ferredoxin + H+ + Isobutyryl-CoA  (cytosol)
   Genes: SGB_016__k141_53060_25
Subsystem: Stickland Reaction

1. Zinc  Zn2  transport out via proton antiport  cytosolexternal
   H+ [periplasm] + Zinc [cytosol] -> H+ [cytosol] + Zinc [extracellular space]
   Genes: SGB_016__k141_57538_8
2. Zinc  Zn2  transport out via proton antiport  periplasmexternal
   H+ [periplasm] + Zinc [periplasm] -> H+ [cytosol] + Zinc [extracellular space]
   Genes: SGB_016__k141_57538_8
Subsystem: Heavy Metal Tolerance

1. Cation Diffusion Facilitator (Cdf) Tcdb:2.A.4.2.3
   Zinc [extracellular space] -> Zinc [cytosol]
   Genes: SGB_016__k141_27877_55 or SGB_016__k141_40022_6
Subsystem: Channel-type facilitator